AGORA2 Streptococcus pneumoniae GA17301: Transport, extracellular
Organism: Streptococcus pneumoniae GA17301
143 reactions and 118 genes.

1. 4-aminobenzoic acid transport via proton symport
   4-Aminobenzoate [extracellular space] + proton [extracellular space] => 4-Aminobenzoate [cytosol] + proton [cytosol]

2. Acetaldehyde Reversible Transport
   Acetaldehyde [extracellular space] <=> Acetaldehyde [cytosol]
   MetaNetX MNXR95212

3. N-acetylglucosamine transport via proton symport irreversible
   N-acetyl-D-glucosamine [extracellular space] + proton [extracellular space] => N-acetyl-D-glucosamine [cytosol] + proton [cytosol]

4. N-Acetyl-D-glucosamine transport via PEP:Pyr PTS, EC 2.7.1.69
   N-acetyl-D-glucosamine [extracellular space] + Phosphoenolpyruvate [cytosol] => N-acetyl-D-glucosamine 6-phosphate(2-) [cytosol] + Pyruvate [cytosol]
   Genes: unknown gene and CN45_RS08705 and CN45_RS11130 and CN45_RS11130
   MetaNetX MNXR81468

5. N-acetylneuraminic acid uptake via ABC transporter
   N-acetylneuraminate [extracellular space] + ATP [cytosol] + Water [cytosol] => N-acetylneuraminate [cytosol] + ADP [cytosol] + proton [cytosol] + hydrogenphosphate [cytosol]

6. acetate transporter
   Acetate [extracellular space] <=> Acetate [cytosol]

7. adenine transport in via proton symport
   Adenine [extracellular space] + proton [extracellular space] => Adenine [cytosol] + proton [cytosol]

8. L-alanyl-L-aspartate transport via ABC system
   L-alanyl-L-aspartate [extracellular space] + ATP [cytosol] + Water [cytosol] => ADP [cytosol] + L-alanyl-L-aspartate [cytosol] + proton [cytosol] + hydrogenphosphate [cytosol]
   Genes: CN45_RS12065 or CN45_RS12075 or CN45_RS12070 or (CN45_RS04955 or CN45_RS12085 or CN45_RS14495 or CN45_RS10190 or CN45_RS07135)
   MetaNetX MNXR66728

9. L-alanyl-L-glutamine transport via ABC system
   L-alanyl-L-glutamine [extracellular space] + ATP [cytosol] + Water [cytosol] => ADP [cytosol] + L-alanyl-L-glutamine [cytosol] + proton [cytosol] + hydrogenphosphate [cytosol]
   Genes: CN45_RS12065 or CN45_RS12075 or CN45_RS12070 or (CN45_RS10190 or CN45_RS07135 or CN45_RS14495 or CN45_RS12085 or CN45_RS04955)
   MetaNetX MNXR66733

10. L-alanyl-L-glutamate transport via ABC system
   L-alanyl-L-glutamate [extracellular space] + ATP [cytosol] + Water [cytosol] => ADP [cytosol] + L-alanyl-L-glutamate [cytosol] + proton [cytosol] + hydrogenphosphate [cytosol]
   Genes: CN45_RS12065 or CN45_RS12075 or CN45_RS12070 or (CN45_RS14495 or CN45_RS07135 or CN45_RS10190 or CN45_RS12085 or CN45_RS04955)
   MetaNetX MNXR27782

11. L-alanylglycine transport via ABC system
   L-alanylglycine [extracellular space] + ATP [cytosol] + Water [cytosol] => ADP [cytosol] + L-alanylglycine [cytosol] + proton [cytosol] + hydrogenphosphate [cytosol]
   Genes: CN45_RS12065 or CN45_RS12075 or CN45_RS12070 or (CN45_RS10190 or CN45_RS07135 or CN45_RS14495 or CN45_RS04955 or CN45_RS12085)
   MetaNetX MNXR66734

12. L-alanyl-L-histidine transport via ABC system
   L-alanyl-L-histidine [extracellular space] + ATP [cytosol] + Water [cytosol] => ADP [cytosol] + L-alanyl-L-histidine [cytosol] + proton [cytosol] + hydrogenphosphate [cytosol]
   Genes: CN45_RS12065 or CN45_RS12075 or CN45_RS12070 or (CN45_RS07135 or CN45_RS10190 or CN45_RS14495 or CN45_RS12085 or CN45_RS04955)
   MetaNetX MNXR66735

13. L-alanyl-L-leucine transport via ABC system
   L-alanyl-L-leucine [extracellular space] + ATP [cytosol] + Water [cytosol] => ADP [cytosol] + L-alanyl-L-leucine [cytosol] + proton [cytosol] + hydrogenphosphate [cytosol]
   Genes: CN45_RS12065 or CN45_RS12075 or CN45_RS12070 or (CN45_RS14495 or CN45_RS07135 or CN45_RS10190 or CN45_RS12085 or CN45_RS04955)
   MetaNetX MNXR66736

14. L-alanyl-L-threonine transport via ABC system
   L-alanyl-L-threonine [extracellular space] + ATP [cytosol] + Water [cytosol] => ADP [cytosol] + L-alanyl-L-threonine [cytosol] + proton [cytosol] + hydrogenphosphate [cytosol]
   Genes: CN45_RS12065 or CN45_RS12075 or CN45_RS12070 or (CN45_RS14495 or CN45_RS07135 or CN45_RS10190 or CN45_RS12085 or CN45_RS04955)
   MetaNetX MNXR79909

15. L-Alanine Reversible Transport via Proton Symport
   L-alanine [extracellular space] + proton [extracellular space] <=> L-alanine [cytosol] + proton [cytosol]
   MetaNetX MNXR95704

16. arbutin transport via PEP:Pyr PTS
   Arbutin [extracellular space] + Phosphoenolpyruvate [cytosol] => Arbutin 6-phosphate [cytosol] + Pyruvate [cytosol]
   Genes: CN45_RS05890 and CN45_RS08705 and unknown gene and CN45_RS05890 and CN45_RS05890
   MetaNetX MNXR27756

17. L-arabinose transport via ABC system, EC 3.6.3.17
   L-arabinose [extracellular space] + ATP [cytosol] + Water [cytosol] => ADP [cytosol] + L-arabinose [cytosol] + proton [cytosol] + hydrogenphosphate [cytosol]
   Genes: (CN45_RS12115 and (CN45_RS03655 or CN45_RS12110) and (CN45_RS11615 or CN45_RS12105)) or CN45_RS10695
   MetaNetX MNXR774

18. L-arginine transport via ABC system, EC 3.6.3.21
   L-arginine [extracellular space] + ATP [cytosol] + Water [cytosol] => ADP [cytosol] + L-arginine [cytosol] + proton [cytosol] + hydrogenphosphate [cytosol]
   Genes: 760785.3.425_30.peg or 760785.3.783_30.peg
   MetaNetX MNXR785

19. Y+Lat2 Utilized Transport
   L-arginine [extracellular space] + Ornithine [cytosol] <=> L-arginine [cytosol] + Ornithine [extracellular space]
   Genes: 760785.3.2133.peg
   MetaNetX MNXR30738

20. L arginine transport in via proton symport
   L-arginine [extracellular space] + proton [extracellular space] => L-arginine [cytosol] + proton [cytosol]
   MetaNetX MNXR786

21. L-asparagine reversible transport via proton symport
   L-asparagine [extracellular space] + proton [extracellular space] <=> L-asparagine [cytosol] + proton [cytosol]
   MetaNetX MNXR849

22. L-aspartate reversible transport via proton symport
   L-aspartate [extracellular space] + proton [extracellular space] <=> L-aspartate [cytosol] + proton [cytosol]
   MetaNetX MNXR873

23. Calcium transport via proton antiport, irreversible
   calcium(2+) [extracellular space] + proton [cytosol] => calcium(2+) [cytosol] + proton [extracellular space]
   MetaNetX MNXR1036

24. cadmium transport out via ABC system, EC 3.6.3.3, 3.6.3.46
   ATP [cytosol] + Cadmium [cytosol] + Water [cytosol] => ADP [cytosol] + Cadmium [extracellular space] + proton [cytosol] + hydrogenphosphate [cytosol]
   Genes: CN45_RS13355 or CN45_RS06535
   MetaNetX MNXR19981

25. cadmium transport out via antiport, reversible
   Cadmium [cytosol] + proton [extracellular space] + potassium [extracellular space] <=> Cadmium [extracellular space] + proton [cytosol] + potassium [cytosol]
   Genes: CN45_RS11915
   MetaNetX MNXR79902

26. potassium transport via uniport reversible (facilitated diffusion)
   potassium [extracellular space] <=> potassium [cytosol]
   MetaNetX MNXR3189

27. potassium proton antiporter irreversible
   proton [extracellular space] + potassium [cytosol] => proton [cytosol] + potassium [extracellular space]
   Genes: (CN45_RS03600 or CN45_RS05445) or (CN45_RS03605 or CN45_RS05450)

28. Zinc transport out via antiport
   proton [extracellular space] + potassium [extracellular space] + Zinc [cytosol] <=> proton [cytosol] + potassium [cytosol] + Zinc [extracellular space]
   Genes: CN45_RS11915
   MetaNetX MNXR27629

29. zinc transport via ABC system, EC 3.6.3.5
   ATP [cytosol] + Water [cytosol] + Zinc [extracellular space] => ADP [cytosol] + proton [cytosol] + hydrogenphosphate [cytosol] + Zinc [cytosol]
   Genes: CN45_RS13695 and CN45_RS13690 and unknown gene
   MetaNetX MNXR5385

30. cellobiose transport via PEPPyr PTS
   cellobiose [extracellular space] + Phosphoenolpyruvate [cytosol] => 6-Phospho-beta-D-glucosyl-(1,4)-D-glucose [cytosol] + Pyruvate [cytosol]
   Genes: ((CN45_RS11680 or CN45_RS12870 or CN45_RS11700 or CN45_RS05420 or CN45_RS04450) and (CN45_RS12880 or CN45_RS11685 or CN45_RS04440)) or (CN45_RS04445 or CN45_RS11690 or CN45_RS12875)
   MetaNetX MNXR66727

31. L-cysteinylglycine transport via ABC system
   ATP [cytosol] + L-cysteinylglycine [extracellular space] + Water [cytosol] => ADP [cytosol] + L-cysteinylglycine [cytosol] + proton [cytosol] + hydrogenphosphate [cytosol]
   Genes: CN45_RS12065 or CN45_RS12075 or CN45_RS12070 or (CN45_RS14495 or CN45_RS07135 or CN45_RS10190 or CN45_RS12085 or CN45_RS04955)
   MetaNetX MNXR1130

32. CO2 Transporter via Diffusion
   Carbon dioxide [extracellular space] <=> Carbon dioxide [cytosol]
   MetaNetX MNXR96810

33. cobalt transport in/out via permease (no H+)
   Co2+ [cytosol] <=> Co2+ [extracellular space]
   Genes: CN45_RS11470 or CN45_RS04145
   MetaNetX MNXR82021

34. L-cysteine transport via ABC system, EC 3.6.3.21
   ATP [cytosol] + L-cysteine [extracellular space] + Water [cytosol] => ADP [cytosol] + L-cysteine [cytosol] + proton [cytosol] + hydrogenphosphate [cytosol]
   Genes: 760785.3.1409_20.peg or 760785.3.156_19.peg or 760785.3.591_19.peg
   MetaNetX MNXR1366

35. M-diaminopimelic acid ABC transport
   meso-2,6-Diaminoheptanedioate [extracellular space] + ATP [cytosol] + Water [cytosol] => meso-2,6-Diaminoheptanedioate [cytosol] + ADP [cytosol] + proton [cytosol] + hydrogenphosphate [cytosol]
   MetaNetX MNXR1433

36. Gemcitabine (2,2-difluorodeoxycytidine) Purine nucleoside ABC transporter
   ATP [cytosol] + Gemcitabine [extracellular space] + Water [cytosol] => ADP [cytosol] + Gemcitabine [cytosol] + proton [cytosol] + hydrogenphosphate [cytosol]
   Genes: 760785.3.805_22.peg or 760785.3.806_23.peg or 760785.3.807_24.peg or 760785.3.808_25.peg

37. 2,2-Difluorodeoxyuridine export
   2,2-Difluorodeoxyuridine [cytosol] => 2,2-Difluorodeoxyuridine [extracellular space]
   Genes: 760785.3.805_22.peg or 760785.3.806_23.peg or 760785.3.807_24.peg or 760785.3.808_25.peg

38. ethanol reversible transport via proton symport
   Ethanol [extracellular space] + proton [extracellular space] <=> Ethanol [cytosol] + proton [cytosol]

39. iron (II) transport via ABC system
   ATP [cytosol] + Fe2+ [extracellular space] + Water [cytosol] => ADP [cytosol] + Fe2+ [cytosol] + proton [cytosol] + hydrogenphosphate [cytosol]
   MetaNetX MNXR2211

40. iron (III) transport via ABC system, EC 3.6.3.30
   ATP [cytosol] + Fe3+ [extracellular space] + Water [cytosol] => ADP [cytosol] + Fe3+ [cytosol] + proton [cytosol] + hydrogenphosphate [cytosol]
   MetaNetX MNXR2227

41. Folate Transport by ABCa11
   ATP [cytosol] + Folate [cytosol] + Water [cytosol] => ADP [cytosol] + Folate [extracellular space] + proton [cytosol] + hydrogenphosphate [cytosol]
   Genes: 760785.3.2204_27.peg or 760785.3.2205_27.peg

42. formate transport via diffusion
   Formate [extracellular space] <=> Formate [cytosol]

43. D-fructose transport via PEP:Pyr PTS
   D-Fructose [extracellular space] + Phosphoenolpyruvate [cytosol] => D-Fructose 1-phosphate [cytosol] + Pyruvate [cytosol]
   Genes: unknown genes and CN45_RS08705 and unknown genes
   MetaNetX MNXR82881

44. Transport of D-Fructose via Uniport
   D-Fructose [extracellular space] <=> D-Fructose [cytosol]
   MetaNetX MNXR99663

45. Galactitol transport via PEP:Pyr PTS
   galactitol [extracellular space] + Phosphoenolpyruvate [cytosol] => Galactitol 1-phosphate [cytosol] + Pyruvate [cytosol]
   Genes: unknown genes and CN45_RS08705 and unknown gene
   MetaNetX MNXR2532

46. D-galactose transport via ABC system, EC 3.6.3.17
   ATP [cytosol] + D-Galactose [extracellular space] + Water [cytosol] => ADP [cytosol] + D-Galactose [cytosol] + proton [cytosol] + hydrogenphosphate [cytosol]
   MetaNetX MNXR50923

47. D-glucosamine transport via PEP:Pyr PTS
   D-Glucosamine [extracellular space] + Phosphoenolpyruvate [cytosol] => D-Glucosamine 6-phosphate [cytosol] + Pyruvate [cytosol]
   Genes: CN45_RS08705 and unknown gene
   MetaNetX MNXR2545

48. Glycoaldehydye reversible transport
   glycolaldehyde [extracellular space] <=> glycolaldehyde [cytosol]
   MetaNetX MNXR2566

49. glucuronate transport in via proton symport
   D-glucuronate [extracellular space] + proton [extracellular space] <=> D-glucuronate [cytosol] + proton [cytosol]
   MetaNetX MNXR2684

50. D-glucose transport via ABC system, EC 3.6.3.17
   ATP [cytosol] + D-glucose [extracellular space] + Water [cytosol] => ADP [cytosol] + D-glucose [cytosol] + proton [cytosol] + hydrogenphosphate [cytosol]
   Genes: (CN45_RS12115 and (CN45_RS12110 or CN45_RS03655) and (CN45_RS12105 or CN45_RS11615)) or CN45_RS10695
   MetaNetX MNXR93922

51. D-glucose transport via PEP:Pyr PTS
   D-glucose [extracellular space] + Phosphoenolpyruvate [cytosol] => D-Glucose 6-phosphate [cytosol] + Pyruvate [cytosol]
   Genes: unknown genes and CN45_RS08705 and unknown genes or (CN45_RS06670 and CN45_RS06670)
   MetaNetX MNXR93928

52. L-glutamate transport via proton symport, reversible
   L-glutamate [extracellular space] + proton [extracellular space] <=> L-glutamate [cytosol] + proton [cytosol]
   MetaNetX MNXR31615

53. Glycyl-L-asparagine transport via ABC system
   ATP [cytosol] + Glycyl-L-asparagine [extracellular space] + Water [cytosol] => ADP [cytosol] + Glycyl-L-asparagine [cytosol] + proton [cytosol] + hydrogenphosphate [cytosol]
   Genes: CN45_RS12065 or CN45_RS12075 or CN45_RS12070 or (CN45_RS12085 or CN45_RS04955 or CN45_RS10190 or CN45_RS07135 or CN45_RS14495)
   MetaNetX MNXR66738

54. Glycyl-L-aspartate transport via ABC system
   ATP [cytosol] + Glycyl-L-aspartate [extracellular space] + Water [cytosol] => ADP [cytosol] + Glycyl-L-aspartate [cytosol] + proton [cytosol] + hydrogenphosphate [cytosol]
   Genes: CN45_RS12065 or CN45_RS12075 or CN45_RS12070 or (CN45_RS12085 or CN45_RS04955 or CN45_RS14495 or CN45_RS07135 or CN45_RS10190)
   MetaNetX MNXR66732

55. Glycine betaine transport via ABC system
   ATP [cytosol] + glycine betaine [extracellular space] + Water [cytosol] => ADP [cytosol] + glycine betaine [cytosol] + proton [cytosol] + hydrogenphosphate [cytosol]
   Genes: CN45_RS11935 or CN45_RS11930
   MetaNetX MNXR2744

56. Gly-Cys ABC transporter
   ATP [cytosol] + Gly-Cys [extracellular space] + Water [cytosol] => ADP [cytosol] + Gly-Cys [cytosol] + proton [cytosol] + hydrogenphosphate [cytosol]
   Genes: CN45_RS12065 or CN45_RS12075 or CN45_RS12070 or (CN45_RS04955 or CN45_RS12085 or CN45_RS10190 or CN45_RS07135 or CN45_RS14495)
   MetaNetX MNXR29608

57. Glycerol Transport via Channel
   Glycerol [cytosol] <=> Glycerol [extracellular space]
   Genes: CN45_RS13755
   MetaNetX MNXR100343

58. Glycyl-L-glutamine transport via ABC system
   ATP [cytosol] + Glycyl-L-glutamine [extracellular space] + Water [cytosol] => ADP [cytosol] + Glycyl-L-glutamine [cytosol] + proton [cytosol] + hydrogenphosphate [cytosol]
   Genes: CN45_RS12065 or CN45_RS12075 or CN45_RS12070 or (CN45_RS10190 or CN45_RS07135 or CN45_RS14495 or CN45_RS12085 or CN45_RS04955)
   MetaNetX MNXR66739

59. Glycyl-L-glutamate transport via ABC system
   ATP [cytosol] + Glycyl-L-glutamate [extracellular space] + Water [cytosol] => ADP [cytosol] + Glycyl-L-glutamate [cytosol] + proton [cytosol] + hydrogenphosphate [cytosol]
   Genes: CN45_RS12065 or CN45_RS12075 or CN45_RS12070 or (CN45_RS14495 or CN45_RS07135 or CN45_RS10190 or CN45_RS04955 or CN45_RS12085)
   MetaNetX MNXR66729

60. Transport of Glycylleucine by the Apical Pept1 Amino Acid Transporters
   Glycylleucine [extracellular space] + proton [extracellular space] => Glycylleucine [cytosol] + proton [cytosol]
   Genes: CN45_RS12065 or CN45_RS12075 or CN45_RS12070 or (CN45_RS10190 or CN45_RS07135 or CN45_RS14495 or CN45_RS12085 or CN45_RS04955)
   MetaNetX MNXR100350

61. Glycyl-L-methionine transport via ABC system
   ATP [cytosol] + Glycyl-L-methionine [extracellular space] + Water [cytosol] => ADP [cytosol] + Glycyl-L-methionine [cytosol] + proton [cytosol] + hydrogenphosphate [cytosol]
   Genes: CN45_RS12065 or CN45_RS12075 or CN45_RS12070 or (CN45_RS14495 or CN45_RS10190 or CN45_RS07135 or CN45_RS12085 or CN45_RS04955)
   MetaNetX MNXR66730

62. Glycyl-L-phenylalanine transport via ABC system
   ATP [cytosol] + Glycylphenylalanine [extracellular space] + Water [cytosol] => ADP [cytosol] + Glycylphenylalanine [cytosol] + proton [cytosol] + hydrogenphosphate [cytosol]
   Genes: CN45_RS12065 or CN45_RS12075 or CN45_RS12070 or (CN45_RS12085 or CN45_RS04955 or CN45_RS07135 or CN45_RS10190 or CN45_RS14495)
   MetaNetX MNXR29610

63. Glycyl-L-proline transport via ABC system
   ATP [cytosol] + Glycylproline [extracellular space] + Water [cytosol] => ADP [cytosol] + Glycylproline [cytosol] + proton [cytosol] + hydrogenphosphate [cytosol]
   Genes: CN45_RS12065 or CN45_RS12075 or CN45_RS12070 or (CN45_RS10190 or CN45_RS07135 or CN45_RS14495 or CN45_RS12085 or CN45_RS04955)
   MetaNetX MNXR27780

64. Glycyl-L-tyrosine transport via ABC system
   ATP [cytosol] + Glycyl-L-tyrosine [extracellular space] + Water [cytosol] => ADP [cytosol] + Glycyl-L-tyrosine [cytosol] + proton [cytosol] + hydrogenphosphate [cytosol]
   Genes: CN45_RS12065 or CN45_RS12075 or CN45_RS12070 or (CN45_RS14495 or CN45_RS10190 or CN45_RS07135 or CN45_RS12085 or CN45_RS04955)
   MetaNetX MNXR29611

65. H2O Transport via Diffusion
   Water [extracellular space] <=> Water [cytosol]
   MetaNetX MNXR98641

66. h2s transport (diffusion)
   Hydrogen sulfide [extracellular space] <=> Hydrogen sulfide [cytosol]
   MetaNetX MNXR31666

67. Heme transport via ABC system, EC 3.6.3.41
   ATP [cytosol] + Water [cytosol] + Protoheme [extracellular space] => ADP [cytosol] + proton [cytosol] + Protoheme [cytosol] + hydrogenphosphate [cytosol]
   MetaNetX MNXR76153

68. Mercury (Hg+2) ABC transporter
   ATP [cytosol] + Water [cytosol] + Hg2+ [cytosol] => ADP [cytosol] + proton [cytosol] + Hg2+ [extracellular space] + hydrogenphosphate [cytosol]
   Genes: CN45_RS13355 or CN45_RS06535
   MetaNetX MNXR2956

69. L-histidine reversible transport via proton symport
   proton [extracellular space] + L-histidine [extracellular space] <=> proton [cytosol] + L-histidine [cytosol]
   MetaNetX MNXR2972

70. Hydroxymethylpyrimidine transport via ABC
   4-Amino-5-hydroxymethyl-2-methylpyrimidine [extracellular space] + ATP [cytosol] + Water [cytosol] => 4-Amino-5-hydroxymethyl-2-methylpyrimidine [cytosol] + ADP [cytosol] + proton [cytosol] + hydrogenphosphate [cytosol]
   Genes: 760785.3.680_26.peg or 760785.3.681_29.peg or 760785.3.682_28.peg

71. L-isoleucine transport via ABC system
   ATP [cytosol] + Water [cytosol] + L-isoleucine [extracellular space] => ADP [cytosol] + proton [cytosol] + L-isoleucine [cytosol] + hydrogenphosphate [cytosol]
   Genes: 760785.3.708_22.peg or 760785.3.710_23.peg or 760785.3.711_26.peg or 760785.3.712_25.peg or 760785.3.713_24.peg
   MetaNetX MNXR3094

72. Transport of L-Isoleucine  via Diffusion
   L-isoleucine [extracellular space] <=> L-isoleucine [cytosol]
   Genes: 760785.3.154_29.peg
   MetaNetX MNXR100824

73. L isoleucine transport in via proton symport
   proton [extracellular space] + L-isoleucine [extracellular space] => proton [cytosol] + L-isoleucine [cytosol]
   Genes: CN45_RS06095

74. Transport of L-Isoleucine  via Sodium Symport
   L-isoleucine [extracellular space] + Sodium [extracellular space] => L-isoleucine [cytosol] + Sodium [cytosol]
   Genes: 760785.3.598_27.peg
   MetaNetX MNXR100823

75. Inulin import through ABC transport system
   ATP [cytosol] + Water [cytosol] + Chicory inulin [extracellular space] => ADP [cytosol] + proton [cytosol] + Chicory inulin [cytosol] + hydrogenphosphate [cytosol]

76. Lactose transport via PEP:Pyr PTS, EC 2.8.3.1
   Lactose [extracellular space] + Phosphoenolpyruvate [cytosol] => Lactose 6-phosphate [cytosol] + Pyruvate [cytosol]
   Genes: (CN45_RS08745 or CN45_RS05440) or (CN45_RS05430 or CN45_RS08750) or (CN45_RS05440 or CN45_RS08745)
   MetaNetX MNXR3198

77. L-leucine transport via ABC system
   ATP [cytosol] + Water [cytosol] + L-leucine [extracellular space] => ADP [cytosol] + proton [cytosol] + L-leucine [cytosol] + hydrogenphosphate [cytosol]
   Genes: 760785.3.708_22.peg or 760785.3.710_23.peg or 760785.3.711_26.peg or 760785.3.712_25.peg or 760785.3.713_24.peg
   MetaNetX MNXR3222

78. L-leucine reversible transport via proton symport
   proton [extracellular space] + L-leucine [extracellular space] <=> proton [cytosol] + L-leucine [cytosol]
   Genes: CN45_RS06095
   MetaNetX MNXR3223

79. Transport of L-Leucine via Sodium Symport
   L-leucine [extracellular space] + Sodium [extracellular space] => L-leucine [cytosol] + Sodium [cytosol]
   Genes: 760785.3.598_27.peg
   MetaNetX MNXR101056

80. L-lysine reversible transport via proton symport
   proton [extracellular space] + L-lysine [extracellular space] <=> proton [cytosol] + L-lysine [cytosol]
   Genes: 760785.3.424_23.peg
   MetaNetX MNXR3355

81. L-Lactate Reversible Transport via Proton Symport
   proton [extracellular space] + L-lactate [extracellular space] <=> proton [cytosol] + L-lactate [cytosol]
   MetaNetX MNXR101277

82. maltohexaose transport via ABC system
   ATP [cytosol] + Water [cytosol] + Maltohexaose [extracellular space] => ADP [cytosol] + proton [cytosol] + Maltohexaose [cytosol] + hydrogenphosphate [cytosol]
   Genes: CN45_RS13395 or CN45_RS13400 or CN45_RS13390
   MetaNetX MNXR55687

83. Maltotriose transport via ABC system, EC 3.6.3
   ATP [cytosol] + Water [cytosol] + maltotriose [extracellular space] => ADP [cytosol] + proton [cytosol] + maltotriose [cytosol] + hydrogenphosphate [cytosol]
   Genes: CN45_RS13400 and unknown gene and CN45_RS13395 and CN45_RS13390
   MetaNetX MNXR55689

84. maltose transport via ABC system, EC 3.6.3.19
   ATP [cytosol] + Water [cytosol] + Maltose [extracellular space] => ADP [cytosol] + proton [cytosol] + Maltose [cytosol] + hydrogenphosphate [cytosol]
   Genes: (CN45_RS12115 and (CN45_RS03655 or CN45_RS12110) and (CN45_RS11615 or CN45_RS12105)) or CN45_RS10695 or (CN45_RS13390 and CN45_RS13395 and CN45_RS13400)
   MetaNetX MNXR3403

85. maltose transport via PEP:Pyr PTS
   Maltose [extracellular space] + Phosphoenolpyruvate [cytosol] => Maltose 6-phosphate [cytosol] + Pyruvate [cytosol]
   Genes: CN45_RS06670 and CN45_RS08705 and unknown gene and CN45_RS06670
   MetaNetX MNXR3404

86. mannotriose transport via ABC transporter
   ATP [cytosol] + Water [cytosol] + mannotriose (beta-1,4) [extracellular space] => ADP [cytosol] + proton [cytosol] + mannotriose (beta-1,4) [cytosol] + hydrogenphosphate [cytosol]

87. D-mannose transport via PEP:Pyr PTS
   D-Mannose [extracellular space] + Phosphoenolpyruvate [cytosol] => D-Mannose 6-phosphate [cytosol] + Pyruvate [cytosol]
   Genes: CN45_RS13645 or (unknown gene and CN45_RS08705 and CN45_RS04615 and CN45_RS04615 and (CN45_RS13650 or CN45_RS04610))
   MetaNetX MNXR3429

88. L-methionyl-L-alanine transport via ABC system
   ATP [cytosol] + Water [cytosol] + L-methionyl-L-alanine [extracellular space] => ADP [cytosol] + proton [cytosol] + L-methionyl-L-alanine [cytosol] + hydrogenphosphate [cytosol]
   Genes: CN45_RS12065 or CN45_RS12075 or CN45_RS12070 or (CN45_RS04955 or CN45_RS12085 or CN45_RS14495 or CN45_RS07135 or CN45_RS10190)
   MetaNetX MNXR79907

89. D-methionine transport via ABC system
   ATP [cytosol] + Water [cytosol] + D-Methionine [extracellular space] => ADP [cytosol] + proton [cytosol] + D-Methionine [cytosol] + hydrogenphosphate [cytosol]
   Genes: CN45_RS04030 and unknown gene and CN45_RS04045
   MetaNetX MNXR3489

90. L-methionine S-oxide transport via ABC system
   ATP [cytosol] + Water [cytosol] + L-Methionine Sulfoxide [extracellular space] => ADP [cytosol] + proton [cytosol] + L-Methionine Sulfoxide [cytosol] + hydrogenphosphate [cytosol]
   Genes: CN45_RS04030 and CN45_RS04045 and unknown gene
   MetaNetX MNXR3496

91. L-methionine R-oxide transport via ABC system
   ATP [cytosol] + Water [cytosol] + L-methionine-R-sulfoxide [extracellular space] => ADP [cytosol] + proton [cytosol] + L-methionine-R-sulfoxide [cytosol] + hydrogenphosphate [cytosol]
   Genes: CN45_RS04045 and unknown gene and CN45_RS04030
   MetaNetX MNXR27805

92. L-methionine transport via ABC system
   ATP [cytosol] + Water [cytosol] + L-methionine [extracellular space] => ADP [cytosol] + proton [cytosol] + L-methionine [cytosol] + hydrogenphosphate [cytosol]
   Genes: 760785.3.157_25.peg or 760785.3.160_24.peg or 760785.3.1861_23.peg or 760785.3.1932_23.peg or 760785.3.458_26.peg or 760785.3.460_27.peg or 760785.3.461_28.peg or 760785.3.657_23.peg
   MetaNetX MNXR3503

93. Menaquinone secretion (menaquinone 7)
   Menaquinone 7 [extracellular space] => Menaquinone 7 [cytosol]
   MetaNetX MNXR80882

94. mannitol transport via PEP:Pyr PTS
   D-Mannitol [extracellular space] + Phosphoenolpyruvate [cytosol] => D-Mannitol 1-phosphate [cytosol] + Pyruvate [cytosol]
   Genes: unknown genes and CN45_RS08705 and unknown genes
   MetaNetX MNXR38088

95. manganese transport via ABC system, EC 3.6.3.35
   ATP [cytosol] + Water [cytosol] + Mn2+ [extracellular space] => ADP [cytosol] + proton [cytosol] + Mn2+ [cytosol] + hydrogenphosphate [cytosol]
   Genes: CN45_RS10965 and CN45_RS10955 and unknown gene and CN45_RS10960
   MetaNetX MNXR19986

96. Nicotinic acid transport in via ABC transporter
   ATP [cytosol] + Water [cytosol] + Nicotinate [extracellular space] => ADP [cytosol] + proton [cytosol] + Nicotinate [cytosol] + hydrogenphosphate [cytosol]
   Genes: 760785.3.1211.peg

97. Sodium Proton Antiporter (H:Na Is 1:1)
   proton [extracellular space] + Sodium [cytosol] <=> proton [cytosol] + Sodium [extracellular space]
   Genes: CN45_RS06225 or (unknown gene and CN45_RS06225)
   MetaNetX MNXR101803

98. Nicotinamide transport by proton symport reversible
   proton [cytosol] + Nicotinamide [cytosol] <=> proton [extracellular space] + Nicotinamide [extracellular space]
   MetaNetX MNXR29121

99. Transport of Ammonium ion, EC 3.2.1.18
   Ammonium [extracellular space] <=> Ammonium [cytosol]
   MetaNetX MNXR82602

100. NMN permease
   NMN [extracellular space] => NMN [cytosol]
   Genes: 760785.3.1833_8.peg
   MetaNetX MNXR3830

101. O2 transport in via diffusion
   O2 [extracellular space] => O2 [cytosol]

102. Lead (Pb+2) ABC transporter
   ATP [cytosol] + Water [cytosol] + Lead [cytosol] => ADP [cytosol] + proton [cytosol] + Lead [extracellular space] + hydrogenphosphate [cytosol]
   Genes: CN45_RS13355 or CN45_RS06535
   MetaNetX MNXR94339

103. phosphate transport via ABC system, EC 3.6.3.27
   ATP [cytosol] + Water [cytosol] + hydrogenphosphate [extracellular space] => ADP [cytosol] + proton [cytosol] + 2 hydrogenphosphate [cytosol]
   Genes: (CN45_RS09595 or CN45_RS13285) and (CN45_RS09600 or CN45_RS13280) and (CN45_RS09590 or CN45_RS09585 or CN45_RS13290) and (CN45_RS09605 or CN45_RS13275)
   MetaNetX MNXR4293

104. PIt7ir
   3 Sodium [extracellular space] + hydrogenphosphate [extracellular space] => 3 Sodium [cytosol] + hydrogenphosphate [cytosol]
   Genes: CN45_RS05515

105. Pantothenate transport via ECF transporter
   ATP [cytosol] + Water [cytosol] + (R)-Pantothenate [extracellular space] => ADP [cytosol] + proton [cytosol] + hydrogenphosphate [cytosol] + (R)-Pantothenate [cytosol]

106. L-proline transport via ABC system
   ATP [cytosol] + Water [cytosol] + L-proline [extracellular space] => ADP [cytosol] + proton [cytosol] + hydrogenphosphate [cytosol] + L-proline [cytosol]
   Genes: CN45_RS11935 or CN45_RS11930
   MetaNetX MNXR4453

107. Putrescine-ABC transport, EC 3.6.3.31
   ATP [cytosol] + Water [cytosol] + Putrescine [extracellular space] => ADP [cytosol] + proton [cytosol] + hydrogenphosphate [cytosol] + Putrescine [cytosol]
   Genes: unknown gene and CN45_RS09535 and CN45_RS09545 and CN45_RS09550 and unknown genes and CN45_RS09540
   MetaNetX MNXR29076

108. Pyridoxine transport via ECF transporter
   ATP [cytosol] + Water [cytosol] + Pyridoxine [extracellular space] => ADP [cytosol] + proton [cytosol] + hydrogenphosphate [cytosol] + Pyridoxine [cytosol]
   Genes: 760785.3.1593_18.peg

109. Ubiquinone-8 uptake via ABC transporter
   ATP [cytosol] + Water [cytosol] + Ubiquinone-8 [extracellular space] => ADP [cytosol] + proton [cytosol] + hydrogenphosphate [cytosol] + Ubiquinone-8 [cytosol]

110. raffinose transport via ABC system (import)
   ATP [cytosol] + Water [cytosol] + Raffinose [extracellular space] => ADP [cytosol] + proton [cytosol] + hydrogenphosphate [cytosol] + Raffinose [cytosol]

111. riboflavin transport in via proton symport reversible
   proton [extracellular space] + Riboflavin [extracellular space] <=> proton [cytosol] + Riboflavin [cytosol]
   Genes: CN45_RS05485
   MetaNetX MNXR4624

112. Riboflavin Transport (ATP Dependent)
   ATP [cytosol] + Water [cytosol] + Riboflavin [extracellular space] => ADP [cytosol] + proton [cytosol] + hydrogenphosphate [cytosol] + Riboflavin [cytosol]
   Genes: 760785.3.463.peg
   MetaNetX MNXR104031

113. salicin transport via PEP:Pyr PTS
   Phosphoenolpyruvate [cytosol] + Salicin [extracellular space] => Pyruvate [cytosol] + Salicin 6-phosphate [cytosol]
   Genes: CN45_RS05890 and CN45_RS05890 and CN45_RS08705 and unknown gene and CN45_RS05890
   MetaNetX MNXR55898

114. D sorbitol transport via PEPPyr PTS
   Phosphoenolpyruvate [cytosol] + D-glucitol [extracellular space] => Pyruvate [cytosol] + D-Sorbitol 6-phosphate [cytosol]
   Genes: unknown genes and CN45_RS08705 and unknown gene
   MetaNetX MNXR4785

115. sulfate transport in via proton symport
   proton [extracellular space] + sulfate [extracellular space] <=> proton [cytosol] + sulfate [cytosol]
   MetaNetX MNXR4870

116. spermidine transport via ABC system, EC 3.6.3.31
   ATP [cytosol] + Water [cytosol] + Spermidine [extracellular space] => ADP [cytosol] + proton [cytosol] + hydrogenphosphate [cytosol] + Spermidine [cytosol]
   Genes: unknown gene and CN45_RS09540 and unknown genes and CN45_RS09535 and CN45_RS09545 and CN45_RS09550
   MetaNetX MNXR29075

117. stachyose transport via ABC system (import)
   ATP [cytosol] + Water [cytosol] + Stachyose [extracellular space] => ADP [cytosol] + proton [cytosol] + hydrogenphosphate [cytosol] + Stachyose [cytosol]

118. succinate transport via proton symport
   proton [extracellular space] + Succinate [extracellular space] <=> proton [cytosol] + Succinate [cytosol]
   MetaNetX MNXR4949

119. sucrose transport via PEP:Pyr PTS, EC 2.7.1.69
   Phosphoenolpyruvate [cytosol] + Sucrose [extracellular space] => Pyruvate [cytosol] + Sucrose 6-phosphate [cytosol]
   Genes: unknown gene and CN45_RS08705 and CN45_RS11325 and CN45_RS11325
   MetaNetX MNXR4963

120. thiamine transport via ABC system
   ATP [cytosol] + Water [cytosol] + Thiamin [extracellular space] => ADP [cytosol] + proton [cytosol] + hydrogenphosphate [cytosol] + Thiamin [cytosol]
   Genes: 760785.3.2181_25.peg or 760785.3.2182_43.peg or 760785.3.2183_44.peg
   MetaNetX MNXR5051

121. L-threonine reversible transport via proton symport
   proton [extracellular space] + L-threonine [extracellular space] <=> proton [cytosol] + L-threonine [cytosol]
   MetaNetX MNXR5067

122. Trimethylamine N-oxide transport via proton symport, reversible
   proton [extracellular space] + Trimethylamine N-oxide [extracellular space] <=> proton [cytosol] + Trimethylamine N-oxide [cytosol]

123. Trimethylamine transport via proton symport, reversible
   proton [extracellular space] + trimethylamine [extracellular space] <=> proton [cytosol] + trimethylamine [cytosol]

124. trehalose transport via PEP:Pyr PTS, EC 2.7.1.69
   Phosphoenolpyruvate [cytosol] + Trehalose [extracellular space] => Pyruvate [cytosol] + alpha,alpha-Trehalose 6-phosphate [cytosol]
   Genes: CN45_RS12040 and unknown gene and CN45_RS08705 and CN45_RS12040
   MetaNetX MNXR5126

125. uracil transport in via proton symport
   proton [extracellular space] + uracil [extracellular space] => proton [cytosol] + uracil [cytosol]
   Genes: CN45_RS09205

126. L-valine transport via ABC system
   ATP [cytosol] + Water [cytosol] + L-valine [extracellular space] => ADP [cytosol] + proton [cytosol] + hydrogenphosphate [cytosol] + L-valine [cytosol]
   Genes: 760785.3.708_22.peg or 760785.3.710_23.peg or 760785.3.711_26.peg or 760785.3.712_25.peg or 760785.3.713_24.peg
   MetaNetX MNXR5322

127. L-Valine Transport via Diffusion (Extracellular to Cytosol)
   L-valine [extracellular space] <=> L-valine [cytosol]
   Genes: 760785.3.154_29.peg
   MetaNetX MNXR105190

128. L valine transport in via proton symport
   proton [extracellular space] + L-valine [extracellular space] => proton [cytosol] + L-valine [cytosol]
   Genes: CN45_RS06095

129. L-Valine Transport in via Sodium Symport
   Sodium [extracellular space] + L-valine [extracellular space] => Sodium [cytosol] + L-valine [cytosol]
   Genes: 760785.3.598_27.peg
   MetaNetX MNXR105189

130. xanthine transport in via proton symport
   proton [extracellular space] + Xanthine [extracellular space] => proton [cytosol] + Xanthine [cytosol]
   Genes: 760785.3.1822.peg

131. D-xylose transport via ABC system
   ATP [cytosol] + Water [cytosol] + aldehydo-D-xylose [extracellular space] => ADP [cytosol] + proton [cytosol] + hydrogenphosphate [cytosol] + aldehydo-D-xylose [cytosol]
   MetaNetX MNXR79874

132. Free Diffusion
   formaldehyde [extracellular space] <=> formaldehyde [cytosol]
   MetaNetX MNXR99238

133. Major Facilitator(MFS) TCDB:2.A.1.14.6
   Chloride [extracellular space] <=> Chloride [cytosol]
   MetaNetX MNXR1218

134. 7-Aminoclonazepam transport, reversible, hypothetical reaction
   7-Aminoclonazepam [extracellular space] <=> 7-Aminoclonazepam [cytosol]

135. 7-Amino Nitrozepam transport, reversible, hypothetical reaction
   7-Amino Nitrozepam [extracellular space] <=> 7-Amino Nitrozepam [cytosol]

136. Chloramphenicol transport, reversible, hypothetical reaction
   Chloramphenicol [extracellular space] <=> Chloramphenicol [cytosol]

137. Clonazepam transport, reversible, hypothetical reaction
   Clonazepam [extracellular space] <=> Clonazepam [cytosol]

138. Nitrosochloramphenicol transport, reversible, hypothetical reaction
   Nitrosochloramphenicol [extracellular space] <=> Nitrosochloramphenicol [cytosol]

139. Nitrazepam transport, reversible, hypothetical reaction
   Nitrazepam, Benzalin, Neozepam [extracellular space] <=> Nitrazepam, Benzalin, Neozepam [cytosol]

140. Copper transport via ABC system, EC 3.6.3.4
   ATP [cytosol] + Cu2+ [extracellular space] + Water [cytosol] => ADP [cytosol] + Cu2+ [cytosol] + proton [cytosol] + hydrogenphosphate [cytosol]
   Genes: CN45_RS13355 or CN45_RS06535
   MetaNetX MNXR19990

141. Copper export via ATPase, EC 3.6.3, 3.6.3.4
   ATP [cytosol] + Cu2+ [cytosol] + Water [cytosol] => ADP [cytosol] + Cu2+ [extracellular space] + proton [cytosol] + hydrogenphosphate [cytosol]
   Genes: CN45_RS06535 or CN45_RS13355
   MetaNetX MNXR19990

142. magnesium transport via ABC system, EC 3.6.3.2
   ATP [cytosol] + Water [cytosol] + magnesium [extracellular space] => ADP [cytosol] + proton [cytosol] + magnesium [cytosol] + hydrogenphosphate [cytosol]
   MetaNetX MNXR3513

143. magnesium transport in/out via permease (no H+)
   magnesium [cytosol] <=> magnesium [extracellular space]
   Genes: CN45_RS11470 or CN45_RS04145
   MetaNetX MNXR3516

Genes: CN45_RS08705, CN45_RS11130, CN45_RS12065, CN45_RS12075, CN45_RS12070, CN45_RS04955, CN45_RS12085, CN45_RS14495, CN45_RS10190, CN45_RS07135, CN45_RS05890, CN45_RS12115, CN45_RS03655, CN45_RS12110, CN45_RS11615, CN45_RS12105, CN45_RS10695, 760785.3.425_30.peg, 760785.3.783_30.peg, CN45_RS13355, CN45_RS06535, CN45_RS11915, CN45_RS11680, CN45_RS12870, CN45_RS11700, CN45_RS05420, CN45_RS04450, CN45_RS12880, CN45_RS11685, CN45_RS04440, CN45_RS04445, CN45_RS11690, CN45_RS12875, CN45_RS11470, CN45_RS04145, 760785.3.1409_20.peg, 760785.3.156_19.peg, 760785.3.591_19.peg, 760785.3.805_22.peg, 760785.3.806_23.peg, 760785.3.807_24.peg, 760785.3.808_25.peg, 760785.3.2204_27.peg, 760785.3.2205_27.peg, CN45_RS06670, CN45_RS11935, CN45_RS11930, CN45_RS13755, 760785.3.680_26.peg, 760785.3.681_29.peg, 760785.3.682_28.peg, 760785.3.708_22.peg, 760785.3.710_23.peg, 760785.3.711_26.peg, 760785.3.712_25.peg, 760785.3.713_24.peg, CN45_RS06095, 760785.3.598_27.peg, 760785.3.154_29.peg, CN45_RS03600, CN45_RS05445, CN45_RS03605, CN45_RS05450, CN45_RS08745, CN45_RS05440, CN45_RS05430, CN45_RS08750, 760785.3.424_23.peg, CN45_RS13395, CN45_RS13400, CN45_RS13390, CN45_RS13645, CN45_RS04615, CN45_RS13650, CN45_RS04610, CN45_RS04030, CN45_RS04045, 760785.3.157_25.peg, 760785.3.160_24.peg, 760785.3.1861_23.peg, 760785.3.1932_23.peg, 760785.3.458_26.peg, 760785.3.460_27.peg, 760785.3.461_28.peg, 760785.3.657_23.peg, CN45_RS10965, CN45_RS10955, CN45_RS10960, 760785.3.1211.peg, CN45_RS06225, 760785.3.1833_8.peg, CN45_RS09595, CN45_RS13285, CN45_RS09600, CN45_RS13280, CN45_RS09590, CN45_RS09585, CN45_RS13290, CN45_RS09605, CN45_RS13275, CN45_RS05515, CN45_RS09535, CN45_RS09545, CN45_RS09550, CN45_RS09540, 760785.3.1593_18.peg, CN45_RS05485, 760785.3.463.peg, CN45_RS11325, 760785.3.2181_25.peg, 760785.3.2182_43.peg, 760785.3.2183_44.peg, CN45_RS12040, CN45_RS09205, 760785.3.1822.peg, CN45_RS13695, CN45_RS13690, 760785.3.2133.peg